MetaCyc:lysine degradation II in an organism or community that the file does not name
Subsystem of Model Exported from COBRA Toolbox (emilpaulitz/PCM), a genome-scale metabolic model of an organism or community that the file does not name. It holds 8 reactions and 8 genes.

1. 2-oxoadipate dehydrogenase complex (R01933_EXP_1)
   3 H+, proton + 2-Oxoadipate + Coenzyme A + Nicotinamide adenine dinucleotide -> Nicotinamide adenine dinucleotide - reduced + Glutaryl-CoA + CO2, carbon dioxide  (chloroplast)
   Genes: ATShahdara_1G21710
   Note: Imported from aragem model, gpr from Uniprot

2. 2-oxoadipate dehydrogenase complex (R01933_EXP_2)
   3 H+, proton + 2-Oxoadipate + Coenzyme A + Nicotinamide adenine dinucleotide -> Nicotinamide adenine dinucleotide - reduced + Glutaryl-CoA + CO2, carbon dioxide  (chloroplast)
   Genes: ATShahdara_1G25020
   Note: Imported from aragem model, gpr from Uniprot

3. 2-oxoadipate dehydrogenase complex (R01933_EXP_3)
   3 H+, proton + 2-Oxoadipate + Coenzyme A + Nicotinamide adenine dinucleotide -> Nicotinamide adenine dinucleotide - reduced + Glutaryl-CoA + CO2, carbon dioxide  (chloroplast)
   Genes: ATShahdara_1G42030
   Note: Imported from aragem model, gpr from Uniprot

4. 2-oxoadipate dehydrogenase complex (R01933_EXP_4)
   3 H+, proton + 2-Oxoadipate + Coenzyme A + Nicotinamide adenine dinucleotide -> Nicotinamide adenine dinucleotide - reduced + Glutaryl-CoA + CO2, carbon dioxide  (chloroplast)
   Genes: ATShahdara_1G52600
   Note: Imported from aragem model, gpr from Uniprot

5. 2-oxoadipate dehydrogenase complex (R01933_EXP_5)
   3 H+, proton + 2-Oxoadipate + Coenzyme A + Nicotinamide adenine dinucleotide -> Nicotinamide adenine dinucleotide - reduced + Glutaryl-CoA + CO2, carbon dioxide  (chloroplast)
   Genes: ATShahdara_1G71490
   Note: Imported from aragem model, gpr from Uniprot

6. 2-oxoadipate dehydrogenase complex (R01933_EXP_6)
   3 H+, proton + 2-Oxoadipate + Coenzyme A + Nicotinamide adenine dinucleotide -> Nicotinamide adenine dinucleotide - reduced + Glutaryl-CoA + CO2, carbon dioxide  (chloroplast)
   Genes: ATShahdara_3G21760
   Note: Imported from aragem model, gpr from Uniprot

7. 2-oxoadipate dehydrogenase complex (R01933_EXP_7)
   3 H+, proton + 2-Oxoadipate + Coenzyme A + Nicotinamide adenine dinucleotide -> Nicotinamide adenine dinucleotide - reduced + Glutaryl-CoA + CO2, carbon dioxide  (chloroplast)
   Genes: ATShahdara_3G35800
   Note: Imported from aragem model, gpr from Uniprot

8. 2-oxoadipate dehydrogenase complex (R01933_EXP_8)
   3 H+, proton + 2-Oxoadipate + Coenzyme A + Nicotinamide adenine dinucleotide -> Nicotinamide adenine dinucleotide - reduced + Glutaryl-CoA + CO2, carbon dioxide  (chloroplast)
   Genes: ATShahdara_3G52320
   Note: Imported from aragem model, gpr from Uniprot

Genes: ATShahdara_1G21710, ATShahdara_1G25020, ATShahdara_1G42030, ATShahdara_1G52600, ATShahdara_1G71490, ATShahdara_3G21760, ATShahdara_3G35800, ATShahdara_3G52320